De Novo Triacylglycerol Biosynthesis TG(15:0/18:3(6Z,9Z,12Z)/16:0) (SMP0017329, PW018204)

Organism: Homo sapiens
Category: Metabolite Pathway / Metabolic

Reactions:
1. NADH + Dihydroxyacetone phosphate + Hydrogen Ion => NAD + Glycerol 3-phosphate; enzyme: Glycerol-3-phosphate dehydrogenase [NAD(+)], cytoplasmic (GPD1)
2. Pentadecanoyl-CoA + Glycerol 3-phosphate => Coenzyme A + LPA(15:0/0:0); enzyme: Glycerol-3-phosphate acyltransferase 1, mitochondrial (GPAM)
3. LPA(15:0/0:0) + gamma-Linolenoyl-CoA => Coenzyme A + PA(15:0/18:3(6Z,9Z,12Z)); enzyme: 1-acyl-sn-glycerol-3-phosphate acyltransferase alpha (AGPAT1)
4. PA(15:0/18:3(6Z,9Z,12Z)) + Water => DG(15:0/18:3(6Z,9Z,12Z)/0:0) + Phosphate; enzyme: Phosphatidate phosphatase LPIN1 (LPIN1)
5. DG(15:0/18:3(6Z,9Z,12Z)/0:0) + Palmityl-CoA => Coenzyme A + TG(15:0/18:3(6Z,9Z,12Z)/16:0); enzyme: Diacylglycerol O-acyltransferase 1 (DGAT1)

Linked pathways:
Glycolysis via Dihydroxyacetone phosphate

Proteins:
Glycerol-3-phosphate acyltransferase 1, mitochondrial (GPAM, Q9HCL2); Glycerol-3-phosphate dehydrogenase [NAD(+)], cytoplasmic (GPD1, P21695); 1-acyl-sn-glycerol-3-phosphate acyltransferase alpha (AGPAT1, Q99943); Diacylglycerol O-acyltransferase 1 (DGAT1, O75907); Phosphatidate phosphatase LPIN1 (LPIN1, Q14693)

Metabolites:
Coenzyme A; DG(15:0/18:3(6Z,9Z,12Z)/0:0); Dihydroxyacetone phosphate; Glycerol 3-phosphate; Hydrogen Ion; LPA(15:0/0:0); NAD; NADH; PA(15:0/18:3(6Z,9Z,12Z)); Palmityl-CoA; Pentadecanoyl-CoA; Phosphate; TG(15:0/18:3(6Z,9Z,12Z)/16:0); Water; gamma-Linolenoyl-CoA

Summary:
A triglyceride (TG, triacylglycerol, TAG, or triacylglyceride) is an ester derived from glycerol and three fatty acids. Triglycerides are the main constituents of body fat in humans and other animals, as well as vegetable fat. They are also present in the blood to enable the bidirectional transference of adipose fat and blood glucose from the liver, and are a major component of human skin oils. (Wikipedia) De novo biosynthesis of triglycerides is also known as the phosphatidic acid pathway, and it is mainly associated with the liver and adipose tissue. All membrane-localized enzymes are coloured dark green in the image. First, dihydroxyacetone phosphate (or glycerone phosphate) from glycolysis is used by the cytosolic enzyme glycerol-3-phosphate dehydrogenase [NAD(+)] to synthesize sn-glycerol 3-phosphate. Second, the mitochondrial outer membrane enzyme glycerol-3-phosphate acyltransferase esterifies an acyl-group to the sn-1 position of sn-glycerol 3-phosphate to form 1-acyl-sn-glycerol 3-phosphate (lysophosphatidic acid or LPA). The next three steps are localized to the endoplasmic reticulum membrane. The enzyme 1-acyl-sn-glycerol-3-phosphate acyltransferase converts LPA into phosphatidic acid (1,2-diacyl-sn-glycerol 3-phosphate) by esterifying an acyl-group to the sn-2 position of the glycerol backbone. Next, magnesium-dependent phosphatidate phosphatase catalyzes the conversion of phosphatidic acid into diacylglycerol. Last, the enzyme diacylglycerol O-acyltransferase synthesizes triacylglycerol from diacylglycerol and a fatty acyl-CoA.

References:
PMID 18238778, PMID 21873652, PMID 16214399, PMID 8944226, PMID 24549054, PMID 7772607, PMID 14702039, PMID 17974005